Oxidative phosphorylation in Caenorhabditis elegans
Subsystem of Caenorhabditis_elegans_metabolic_network_model_iCEL1273 (ImNotaGit/MTA), a genome-scale metabolic model of Caenorhabditis elegans. It holds 8 reactions and 98 genes.

- Ubiquinone [mitochondria] + NADH [mitochondria] + 5 H+ [mitochondria] => Ubiquinol [mitochondria] + NAD+ [mitochondria] + 4 H+ [cytosol]. NADH:ubiquinone oxidoreductase, encoded by (nduo-1 and ND2 [nduo-2] and ND3 [nduo-3] and ND4 [nduo-4] and ND5 [nduo-5] and ND6 [nduo-6] and ndfl-4) and (nduv-2 [F53F4.10] and (gas-1 or nduf-2.2) and nuo-2 and nuo-1 and nuo-5 and nduf-7 and ndus-8 [T20H4.5] and lpd-5 and nduf-5 and nduf-6) and (ndua-1 [F31D4.9] and ndua-2 [Y63D3A.7] and ndua-5 [C33A12.1] and nuo-3 and ndua-7 [F45H10.3] and ndua-8 [Y54F10AM.5] and nduf-9 [Y53G8AL.2] and nuo-4 and (ndab-2 [F37C12.3] or ndab-1 [Y56A3A.19]) and ndua-13 [C34B2.8]) and (ndub-2 [F44G4.2] and ndub-3 [C18E9.4] and nuo-6 and ndub-5 [C25H3.9] and ndub-6 [ZK809.3] and ndub-7 [D2030.4] and ndub-8 [Y51H1A.3] and C16A3.5 and ndub-10 [F59C6.5] and nduc-2 [Y71H2AM.4] and ndub-11 [F42G8.10]).
- ADP [mitochondria] + 4 H+ [cytosol] + Phosphate [mitochondria] => ATP [mitochondria] + 3 H+ [mitochondria] + H2O [mitochondria]. ATP phosphohydrolase, encoded by ((atp-1 [H28O16.1] or T26E3.7) and atp-2 and Y69A2AR.18 and F58F12.1 and (hpo-18 or R05D3.6 or ZC262.5) and atp-3 and atp-6 and (asb-2 or asb-1) and Y82E9BR.3 and atp-5 and R04F11.2 and R53.4 and (asg-2 or asg-1)) and (vha-13 and (vha-12 or spe-5) and vha-11 and vha-14 and vha-8 and vha-9 and vha-10 and (vha-18 or vha-15) and (vha-7 or vha-5 or vha-6 or unc-32) and (vha-2 or vha-1 or vha-4 or vha-3) and vha-17 and vha-19).
- ADP [mitochondria] + 3 H+ [cytosol] + Phosphate [mitochondria] => ATP [mitochondria] + 2 H+ [mitochondria] + H2O [mitochondria]. ATP phosphohydrolase, encoded by ((atp-1 [H28O16.1] or T26E3.7) and atp-2 and Y69A2AR.18 and F58F12.1 and (hpo-18 or R05D3.6 or ZC262.5) and atp-3 and atp-6 and (asb-2 or asb-1) and Y82E9BR.3 and atp-5 and R04F11.2 and R53.4 and (asg-2 or asg-1)) and (vha-13 and (vha-12 or spe-5) and vha-11 and vha-14 and vha-8 and vha-9 and vha-10 and (vha-18 or vha-15) and (vha-7 or vha-5 or vha-6 or unc-32) and (vha-2 or vha-1 or vha-4 or vha-3) and vha-17 and vha-19). Closed in the default model.
- Ubiquinone [mitochondria] + NADH [mitochondria] + H+ [cytosol] => Ubiquinol [mitochondria] + NAD+ [mitochondria]. NADH:ubiquinone oxidoreductase, encoded by (nduo-1 and ND2 [nduo-2] and ND3 [nduo-3] and ND4 [nduo-4] and ND5 [nduo-5] and ND6 [nduo-6] and ndfl-4) and (nduv-2 [F53F4.10] and (gas-1 or nduf-2.2) and nuo-2 and nuo-1 and nuo-5 and nduf-7 and ndus-8 [T20H4.5] and lpd-5 and nduf-5 and nduf-6) and (ndua-1 [F31D4.9] and ndua-2 [Y63D3A.7] and ndua-5 [C33A12.1] and nuo-3 and ndua-7 [F45H10.3] and ndua-8 [Y54F10AM.5] and nduf-9 [Y53G8AL.2] and nuo-4 and (ndab-2 [F37C12.3] or ndab-1 [Y56A3A.19]) and ndua-13 [C34B2.8]) and (ndub-2 [F44G4.2] and ndub-3 [C18E9.4] and nuo-6 and ndub-5 [C25H3.9] and ndub-6 [ZK809.3] and ndub-7 [D2030.4] and ndub-8 [Y51H1A.3] and C16A3.5 and ndub-10 [F59C6.5] and nduc-2 [Y71H2AM.4] and ndub-11 [F42G8.10]).
- Ubiquinone + NADH + H+ => Ubiquinol + NAD+ in the mitochondria. NADH:ubiquinone oxidoreductase, encoded by (nduo-1 and ND2 [nduo-2] and ND3 [nduo-3] and ND4 [nduo-4] and ND5 [nduo-5] and ND6 [nduo-6] and ndfl-4) and (nduv-2 [F53F4.10] and (gas-1 or nduf-2.2) and nuo-2 and nuo-1 and nuo-5 and nduf-7 and ndus-8 [T20H4.5] and lpd-5 and nduf-5 and nduf-6) and (ndua-1 [F31D4.9] and ndua-2 [Y63D3A.7] and ndua-5 [C33A12.1] and nuo-3 and ndua-7 [F45H10.3] and ndua-8 [Y54F10AM.5] and nduf-9 [Y53G8AL.2] and nuo-4 and (ndab-2 [F37C12.3] or ndab-1 [Y56A3A.19]) and ndua-13 [C34B2.8]) and (ndub-2 [F44G4.2] and ndub-3 [C18E9.4] and nuo-6 and ndub-5 [C25H3.9] and ndub-6 [ZK809.3] and ndub-7 [D2030.4] and ndub-8 [Y51H1A.3] and C16A3.5 and ndub-10 [F59C6.5] and nduc-2 [Y71H2AM.4] and ndub-11 [F42G8.10]).
- Rhodoquinone-9 [mitochondria] + NADH [mitochondria] + 5 H+ [mitochondria] => Rhodoquinonol-9 [mitochondria] + NAD+ [mitochondria] + 4 H+ [cytosol]. NADH:rhodoquinone oxidoreductase, encoded by (nduo-1 and ND2 [nduo-2] and ND3 [nduo-3] and ND4 [nduo-4] and ND5 [nduo-5] and ND6 [nduo-6] and ndfl-4) and (nduv-2 [F53F4.10] and (gas-1 or nduf-2.2) and nuo-2 and nuo-1 and nuo-5 and nduf-7 and ndus-8 [T20H4.5] and lpd-5 and nduf-5 and nduf-6) and (ndua-1 [F31D4.9] and ndua-2 [Y63D3A.7] and ndua-5 [C33A12.1] and nuo-3 and ndua-7 [F45H10.3] and ndua-8 [Y54F10AM.5] and nduf-9 [Y53G8AL.2] and nuo-4 and (ndab-2 [F37C12.3] or ndab-1 [Y56A3A.19]) and ndua-13 [C34B2.8]) and (ndub-2 [F44G4.2] and ndub-3 [C18E9.4] and nuo-6 and ndub-5 [C25H3.9] and ndub-6 [ZK809.3] and ndub-7 [D2030.4] and ndub-8 [Y51H1A.3] and C16A3.5 and ndub-10 [F59C6.5] and nduc-2 [Y71H2AM.4] and ndub-11 [F42G8.10]).
- 2 Ferricytochrome c [mitochondria] + 2 H+ [mitochondria] + Ubiquinol [mitochondria] <=> 2 Ferrocytochrome C [mitochondria] + 4 H+ [cytosol] + Ubiquinone [mitochondria]. Ubiquinol:ferricytochrome-c oxidoreductase, encoded by isp-1 and CYTB [ctb-1] and cyc-1 and (ucr-2.3 or ucr-2.1 or ucr-2.2) and T27E9.2 and T02H6.11 and (F45H10.2 or R07E4.3) and ucr-11 [F57B10.14].
- 4 Ferrocytochrome C [mitochondria] + 8 H+ [mitochondria] + O2 [mitochondria] => 4 Ferricytochrome c [mitochondria] + 4 H+ [cytosol] + 2 H2O [mitochondria]. Ferrocytochrome-c:oxygen oxidoreductase, encoded by (ctc-1 and ctc-2 and ctc-3) and cox-5B [cco-1] and cox-5A [cco-2] and cox-6A [tag-174] and cox-6B [Y71H2AM.5] and cox-6C [F29C4.2] and cox-7C [F26E4.6].